Pathway: Arginine and proline metabolism - Enterobacter sp. R4-368
KEGG pathway enr00330
Organism: Enterobacter sp. R4-368 (Prokaryotes > Bacteria > Enterobacteria > Enterobacter)
Genes are placed on KEGG's reference pathway by orthology. The organism may not use every step.
Class: Metabolism > Amino acid metabolism

[Arginine succinyltransferase pathway, arginine => glutamate (module M00879, complete in this genome)]
(1) L-Arginine => N2-Succinyl-L-arginine. Succinyl-CoA + L-Arginine <=> CoA + N2-Succinyl-L-arginine (R00832, EC 2.3.1.109). Catalysed by arginine N-succinyltransferase: H650_04415.
(2) N2-Succinyl-L-arginine => N2-Succinyl-L-ornithine. N2-Succinyl-L-arginine + 2 H2O <=> N2-Succinyl-L-ornithine + CO2 + 2 Ammonia (R04189, EC 3.5.3.23). Catalysed by succinylarginine dihydrolase: H650_04405.
(3) N2-Succinyl-L-ornithine => N-Succinyl-L-glutamate 5-semialdehyde. N2-Succinyl-L-ornithine + 2-Oxoglutarate <=> N-Succinyl-L-glutamate 5-semialdehyde + L-Glutamate (R04217, EC 2.6.1.81). Catalysed by succinylornithine aminotransferase: H650_04420.
(4) N-Succinyl-L-glutamate 5-semialdehyde => N-Succinyl-L-glutamate. N-Succinyl-L-glutamate 5-semialdehyde + NAD+ + H2O <=> N-Succinyl-L-glutamate + NADH + H+ (R05049, EC 1.2.1.71). Catalysed by succinylglutamic semialdehyde dehydrogenase: astD (H650_04410).
(5) N-Succinyl-L-glutamate => L-Glutamate. N-Succinyl-L-glutamate + H2O <=> L-Glutamate + Succinate (R00411, EC 3.5.1.96). Catalysed by succinylglutamate desuccinylase: H650_04400.

[Proline biosynthesis, glutamate => proline (module M00015, complete in this genome)]
(1) L-Glutamate => L-Glutamyl 5-phosphate. ATP + L-Glutamate <=> ADP + L-Glutamyl 5-phosphate (R00239, EC 2.7.2.11). Catalysed by glutamate 5-kinase: H650_20180.
(2) L-Glutamyl 5-phosphate => L-Glutamate 5-semialdehyde. L-Glutamate 5-semialdehyde + Orthophosphate + NADP+ <=> L-Glutamyl 5-phosphate + NADPH + H+ (R03313, EC 1.2.1.41). Catalysed by glutamate-5-semialdehyde dehydrogenase: H650_20185.
(3) L-Glutamate 5-semialdehyde <=> (S)-1-Pyrroline-5-carboxylate. L-Glutamate 5-semialdehyde <=> (S)-1-Pyrroline-5-carboxylate + H2O (R03314). Non-enzymatic.
(4) (S)-1-Pyrroline-5-carboxylate <=> L-Proline. L-Proline + NADP+ <=> (S)-1-Pyrroline-5-carboxylate + NADPH + H+ (R01251, EC 1.5.1.2). Catalysed by pyrroline-5-carboxylate reductase: H650_20370.

[Proline degradation, proline => glutamate (module M00970, complete in this genome)]
(1) L-Proline => (S)-1-Pyrroline-5-carboxylate. L-Proline + Quinone <=> (S)-1-Pyrroline-5-carboxylate + Hydroquinone (R01253, EC 1.5.5.2). Catalysed by RHH-type transcriptional regulator, proline utilization regulon repressor / proline dehydrogenase / delta 1-pyrroline-5-carboxylate dehydrogenase: putA (H650_23835).
(2) (S)-1-Pyrroline-5-carboxylate <=> L-Glutamate 5-semialdehyde. L-Glutamate 5-semialdehyde <=> (S)-1-Pyrroline-5-carboxylate + H2O (R03314). Non-enzymatic.
(3) L-Glutamate 5-semialdehyde => L-Glutamate. L-Glutamate 5-semialdehyde + NADP+ + H2O <=> L-Glutamate + NADPH + H+ (R13148, EC 1.2.1.88). Catalysed by RHH-type transcriptional regulator, proline utilization regulon repressor / proline dehydrogenase / delta 1-pyrroline-5-carboxylate dehydrogenase: putA.

[Polyamine biosynthesis, arginine => agmatine => putrescine => spermidine (module M00133, partly present)]
(1) L-Arginine => Agmatine. L-Arginine <=> Agmatine + CO2 (R00566, EC 4.1.1.19). Catalysed by arginine decarboxylase: H650_10945.
(2) Agmatine => Putrescine. Reaction R01157. No gene is listed for this step.
(3) New starting compound: S-Adenosyl-L-methionine => S-Adenosylmethioninamine. S-Adenosyl-L-methionine + H+ <=> S-Adenosylmethioninamine + CO2 (R00178, EC 4.1.1.50). Catalysed by S-adenosylmethionine decarboxylase: H650_19440.
(4) S-Adenosylmethioninamine + Putrescine => Spermidine. S-Adenosylmethioninamine + Putrescine <=> 5'-Methylthioadenosine + Spermidine (R01920, EC 2.5.1.16). Catalysed by spermidine synthase: H650_19445.

[Further reactions]
- N4-Acetylaminobutanal => 4-Acetamidobutanoate. N4-Acetylaminobutanal + NAD+ + H2O <=> 4-Acetamidobutanoate + NADH + H+ (R05050, EC 1.2.1.3). Catalysed by aldehyde dehydrogenase (NAD+): H650_03315.
- Putrescine => gamma-L-Glutamylputrescine. ATP + L-Glutamate + Putrescine <=> ADP + Orthophosphate + gamma-L-Glutamylputrescine (R07414, EC 6.3.1.11). Catalysed by gamma-glutamylputrescine synthase: H650_07825.
- (S)-1-Pyrroline-5-carboxylate <=> L-Proline. L-Proline + NAD+ <=> (S)-1-Pyrroline-5-carboxylate + NADH + H+ (R01248, EC 1.5.1.2). Catalysed by pyrroline-5-carboxylate reductase: H650_20370.
- L-Ornithine => Putrescine. L-Ornithine <=> Putrescine + CO2 (R00670, EC 4.1.1.17). Catalysed by ornithine decarboxylase: H650_11120.
- Agmatine => N-Carbamoylputrescine. Agmatine + H2O <=> N-Carbamoylputrescine + Ammonia (R01416, EC 3.5.3.12). Catalysed by agmatine deiminase: H650_13955.
- N-Carbamoylputrescine => Putrescine. N-Carbamoylputrescine + H2O <=> Putrescine + CO2 + Ammonia (R01152, EC 3.5.1.53). Catalysed by N-carbamoylputrescine amidase: H650_13950.
- 4-Aminobutyraldehyde => 4-Aminobutanoate. 4-Aminobutyraldehyde + NADP+ + H2O <=> 4-Aminobutanoate + NADPH + H+ (R01986, EC 1.2.1.3). Catalysed by aldehyde dehydrogenase (NAD+): H650_03315.
- 4-Aminobutyraldehyde => 4-Aminobutanoate. 4-Aminobutyraldehyde + NAD+ + H2O <=> 4-Aminobutanoate + NADH + H+ (R02549, EC 1.2.1.19, 1.2.1.3). Catalysed by aldehyde dehydrogenase (NAD+): H650_03315; aminobutyraldehyde dehydrogenase: H650_02505.
- Putrescine => N-Acetylputrescine. Acetyl-CoA + Putrescine <=> CoA + N-Acetylputrescine (R01154, EC 2.3.1.57). Catalysed by diamine N-acetyltransferase: H650_03530.
- Putrescine => 4-Aminobutyraldehyde. Putrescine + 2-Oxoglutarate <=> 4-Aminobutyraldehyde + L-Glutamate (R01155, EC 2.6.1.82). Catalysed by putrescine aminotransferase: H650_12035.
- Creatinine => N-Methylhydantoin. Creatinine + H2O <=> N-Methylhydantoin + Ammonia (R02922, EC 3.5.4.21). Catalysed by cytosine/creatinine deaminase: H650_13290.
- L-Glutamate 5-semialdehyde => L-Glutamate. L-Glutamate 5-semialdehyde + NAD+ + H2O <=> L-Glutamate + NADH + H+ (R00245, EC 1.2.1.88). Catalysed by RHH-type transcriptional regulator, proline utilization regulon repressor / proline dehydrogenase / delta 1-pyrroline-5-carboxylate dehydrogenase: putA.
- (S)-1-Pyrroline-5-carboxylate => L-Glutamate. (S)-1-Pyrroline-5-carboxylate + NAD+ + 2 H2O <=> L-Glutamate + NADH + H+ (R00707, EC 1.2.1.88). Catalysed by RHH-type transcriptional regulator, proline utilization regulon repressor / proline dehydrogenase / delta 1-pyrroline-5-carboxylate dehydrogenase: putA.
- L-1-Pyrroline-3-hydroxy-5-carboxylate => Hydroxyproline. Hydroxyproline + NAD+ <=> L-1-Pyrroline-3-hydroxy-5-carboxylate + NADH + H+ (R03291, EC 1.5.1.2). Catalysed by pyrroline-5-carboxylate reductase: H650_20370.
- L-1-Pyrroline-3-hydroxy-5-carboxylate => Hydroxyproline. Hydroxyproline + NADP+ <=> L-1-Pyrroline-3-hydroxy-5-carboxylate + NADPH + H+ (R03293, EC 1.5.1.2). Catalysed by pyrroline-5-carboxylate reductase: H650_20370.
- L-4-Hydroxyglutamate semialdehyde => L-erythro-4-Hydroxyglutamate. L-erythro-4-Hydroxyglutamate + NADH + H+ <=> L-4-Hydroxyglutamate semialdehyde + NAD+ + H2O (R05051, EC 1.2.1.88). Catalysed by RHH-type transcriptional regulator, proline utilization regulon repressor / proline dehydrogenase / delta 1-pyrroline-5-carboxylate dehydrogenase: putA.
- L-erythro-4-Hydroxyglutamate => (4R)-4-Hydroxy-2-oxoglutarate. L-erythro-4-Hydroxyglutamate + 2-Oxoglutarate <=> (4R)-4-Hydroxy-2-oxoglutarate + L-Glutamate (R05052, EC 2.6.1.1). Catalysed by aspartate aminotransferase: H650_23465.
- L-1-Pyrroline-3-hydroxy-5-carboxylate => L-erythro-4-Hydroxyglutamate. L-1-Pyrroline-3-hydroxy-5-carboxylate + NAD+ + 2 H2O <=> L-erythro-4-Hydroxyglutamate + NADH + H+ (R04444, EC 1.2.1.88). Catalysed by RHH-type transcriptional regulator, proline utilization regulon repressor / proline dehydrogenase / delta 1-pyrroline-5-carboxylate dehydrogenase: putA.
- L-1-Pyrroline-3-hydroxy-5-carboxylate => L-erythro-4-Hydroxyglutamate. L-1-Pyrroline-3-hydroxy-5-carboxylate + NADP+ + 2 H2O <=> L-erythro-4-Hydroxyglutamate + NADPH + H+ (R04445, EC 1.2.1.88). Catalysed by RHH-type transcriptional regulator, proline utilization regulon repressor / proline dehydrogenase / delta 1-pyrroline-5-carboxylate dehydrogenase: putA.

[Modules complete in this genome]
- Proline biosynthesis, glutamate => proline (M00015)
- Arginine succinyltransferase pathway, arginine => glutamate (M00879)
- Proline degradation, proline => glutamate (M00970)
